Cardiolipin Biosynthesis CL(14:0/16:0/22:5(7Z,10Z,13Z,16Z,19Z)/18:4(6Z,9Z,12Z,15Z)) (SMP0274347)

Organism: Mus musculus
Category: Metabolite Pathway / Metabolic

Description
Cardiolipin (CL) is an important component of the inner mitochondrial membrane where it constitutes about 20% of the total lipid composition. It is essential for the optimal function of numerous enzymes that are involved in mitochondrial energy metabolism (Wikipedia). Cardiolipin biosynthesis occurs mainly in the mitochondria, but there also exists an alternative synthesis route for CDP-diacylglycerol that takes place in the endoplasmic reticulum. This second route may supplement this pathway. All membrane-localized enzymes are coloured dark green in the image. First, dihydroxyacetone phosphate (or glycerone phosphate) from glycolysis is used by the cytosolic enzyme glycerol-3-phosphate dehydrogenase [NAD(+)] to synthesize sn-glycerol 3-phosphate. Second, the mitochondrial outer membrane enzyme glycerol-3-phosphate acyltransferase esterifies an acyl-group to the sn-1 position of sn-glycerol 3-phosphate to form 1-acyl-sn-glycerol 3-phosphate (lysophosphatidic acid or LPA). Third, the enzyme 1-acyl-sn-glycerol-3-phosphate acyltransferase converts LPA into phosphatidic acid (PA or 1,2-diacyl-sn-glycerol 3-phosphate) by esterifying an acyl-group to the sn-2 position of the glycerol backbone. PA is then transferred to the inner mitochondrial membrane to continue cardiolipin synthesis. Fourth, magnesium-dependent phosphatidate cytidylyltransferase catalyzes the conversion of PA into CDP-diacylglycerol. Fifth, CDP-diacylglycerol--glycerol-3-phosphate 3-phosphatidyltransferase synthesizes phosphatidylglycerophosphate (PGP). Sixth, phosphatidylglycerophosphatase and protein-tyrosine phosphatase dephosphorylates PGP to form phosphatidylglycerol (PG). Last, cardiolipin synthase catalyzes the synthesis of cardiolipin by transferring a phosphatidyl group from a second CDP-diacylglycerol to PG. It requires a divalent metal cation cofactor.

Reactions among these elements
1. Dihydroxyacetone phosphate + NADH => Glycerol 3-phosphate + NAD; enzyme: Glycerol-3-phosphate dehydrogenase [NAD(+)], cytoplasmic (Gpd1)
2. CDP-DG(14:0/16:0) + Glycerol 3-phosphate => PGP(14:0/16:0) + Cytidine monophosphate; enzyme: CDP-diacylglycerol--glycerol-3-phosphate 3-phosphatidyltransferase, mitochondrial
3. Tetradecanoyl-CoA  + Glycerol 3-phosphate => Coenzyme A + LysoPA(14:0/0:0); enzyme: Glycerol-3-phosphate acyltransferase (Gpam), glycerol-3-phosphate acyltransferase

Proteins
Glycerol-3-phosphate dehydrogenase [NAD(+)], cytoplasmic (Gpd1, P13707); Glycerol-3-phosphate dehydrogenase [NAD(+)], cytoplasmic (Gpd1, Q5DTS5); 1-Acyl-sn-glycerol-3-phosphate acyltransferase epsilon (Agpat5, Q9D1E8); 1-acyl-sn-glycerol-3-phosphate acyltransferase epsilon (Agpat5, Q8CGN6); Phosphatidate cytidylyltransferase 2 (Cds2, Q99L43); Phosphatidate cytidylyltransferase 2 (Cds2, Q6NSU1); CDP-diacylglycerol--glycerol-3-phosphate 3-phosphatidyltransferase, mitochondrial (Pgs1, Q8BHF7); CDP-diacylglycerol--glycerol-3-phosphate 3-phosphatidyltransferase, mitochondrial (Pgs1, Q8R4R7); Phosphatidylglycerophosphatase and protein-tyrosine phosphatase 1 (Ptpmt1, Q66GT5); Phosphatidylglycerophosphatase and protein-tyrosine phosphatase 1 (Ptpmt1, Q9D622); Glycerol-3-phosphate acyltransferase; Cardiolipin synthase

Genes in the diagram
Gpam, Crls1

Metabolites
CDP-DG(14:0/16:0); Coenzyme A; Cytidine monophosphate; Cytidine triphosphate; Dihydroxyacetone phosphate; Glycerol 3-phosphate; Hydrogen Ion; LysoPA(14:0/0:0); NAD; NADH; PA(14:0/16:0); PG(16:0/16:0); PGP(14:0/16:0); Phosphate; Pyrophosphate; Tetradecanoyl-CoA ; Water

References
PMID 3027100, PMID 3755721, PMID 3015943, PMID 1721057, PMID 16682971, PMID 16141072